Primary amine metabolism in Citrobacter freundii str ballerup 7851 39
Subsystem of AGORA2 Citrobacter freundii str ballerup 7851 39, a genome-scale metabolic model of Citrobacter freundii str ballerup 7851 39, version 2.01. It holds 3 reactions and 5 genes.

reaction | equation | compartment | EC | gene rule | PMID
OPMNHL: Octopamine hydro-lyase (deaminating) | p-Hydroxyphenylethanolamine <=> (4-hydroxyphenyl)acetaldehyde + Ammonium | cytosol | - | CFB_RS11160 or WP_019077275.1 | -
FTMAORi: NADH:trimethylamine-N-oxide oxidoreductase, irreversible | Flavin adenine dinucleotide oxidized + Water + trimethylamine => Flavin adenine dinucleotide reduced + proton + Trimethylamine N-oxide | cytosol | - | CFB_RS01500 or CFB_RS10780 or CFB_RS01520 | -
NTMAORi: NADH:trimethylamine-N-oxide oxidorductase, irreversible | 2 proton + Nicotinamide adenine dinucleotide - reduced + Trimethylamine N-oxide => Water + Nicotinamide adenine dinucleotide + trimethylamine | cytosol | - | CFB_RS01520 or CFB_RS01500 or CFB_RS10780 | -